Lreu_draft_3_refined_part02 (Lactobacillus_reuteri_MM41A_GEM): Riboflavin metabolism
Organism: Limosilactobacillus reuteri
3 reactions and 5 genes.
The model file names no subsystems; reactions are grouped by the subsystem or pathway that their identifiers have in BiGG, VMH, KEGG or MetaCyc, so a group may be only a fragment of its pathway.

reaction | equation | compartment | EC | gene rule | PMID
Acid phosphatase (FMN) | FMN + H2O → Phosphate + Riboflavin | cytosol | 3.1.3.2, 3.1.3.102 | b0446_missing or b3812_missing or MBLCLPDI_01058 | -
GTP cyclohydrolase II | GTP + 3 H2O → 2 5 Diamino 6 hydroxy 4 5 phosphoribosylamino pyrimidine + Formate + 2 H+ + Diphosphate | cytosol | - | MBLCLPDI_00966 | -
Diaminohydroxyphosphoribosylaminopyrimidine deaminase | 2 5 Diamino 6 hydroxy 4 5 phosphoribosylamino pyrimidine + H2O + H+ → 5-Amino-6-(5'-phosphoribosylamino)uracil + Ammonium | cytosol | - | MBLCLPDI_00964 | -